A KEGG organism pathway
Organism: Streptococcus pneumoniae ST556 (serotype 19F) (Prokaryotes > Bacteria > Bacilli > Streptococcus)
Genes are placed on KEGG's reference pathway by orthology. The organism may not use every step.

Reaction sequence 1
1. Pyruvate => (S)-2-Acetolactate. (S)-2-Acetolactate + CO2 <=> 2 Pyruvate (R00226, EC 2.2.1.6). Catalysed by acetolactate synthase I/II/III large subunit: MYY_0514; acetolactate synthase I/III small subunit: MYY_0515.
2. (S)-2-Acetolactate <=> 3-Hydroxy-3-methyl-2-oxobutanoic acid (R05071, EC 1.1.1.86). Catalysed by ketol-acid reductoisomerase: MYY_0516.
3. 3-Hydroxy-3-methyl-2-oxobutanoic acid => (R)-2,3-Dihydroxy-3-methylbutanoate. (R)-2,3-Dihydroxy-3-methylbutanoate + NADP+ <=> 3-Hydroxy-3-methyl-2-oxobutanoic acid + NADPH + H+ (R04440, EC 1.1.1.86). Catalysed by ketol-acid reductoisomerase: MYY_0516.
Alternative to steps 2-3: (S)-2-Acetolactate => (R)-2,3-Dihydroxy-3-methylbutanoate. (R)-2,3-Dihydroxy-3-methylbutanoate + NADP+ <=> (S)-2-Acetolactate + NADPH + H+ (R04439, EC 1.1.1.86). Catalysed by ketol-acid reductoisomerase: MYY_0516.
4. (R)-2,3-Dihydroxy-3-methylbutanoate => 3-Methyl-2-oxobutanoic acid. (R)-2,3-Dihydroxy-3-methylbutanoate <=> 3-Methyl-2-oxobutanoic acid + H2O (R04441, EC 4.2.1.9). Catalysed by dihydroxy-acid dehydratase: MYY_2047.
5. 3-Methyl-2-oxobutanoic acid <=> L-Valine. L-Valine + 2-Oxoglutarate <=> 3-Methyl-2-oxobutanoic acid + L-Glutamate (R01214, EC 2.6.1.42). Catalysed by branched-chain amino acid aminotransferase: MYY_1343.
6. New starting compound: 2-Oxobutanoate => (S)-2-Aceto-2-hydroxybutanoate. Pyruvate + 2-Oxobutanoate <=> (S)-2-Aceto-2-hydroxybutanoate + CO2 (R08648, EC 2.2.1.6). Catalysed by acetolactate synthase I/II/III large subunit: MYY_0514; acetolactate synthase I/III small subunit: MYY_0515.
7. (S)-2-Aceto-2-hydroxybutanoate <=> (R)-3-Hydroxy-3-methyl-2-oxopentanoate (R05069, EC 1.1.1.86). Catalysed by ketol-acid reductoisomerase: MYY_0516.
8. (R)-3-Hydroxy-3-methyl-2-oxopentanoate => (R)-2,3-Dihydroxy-3-methylpentanoate. (R)-2,3-Dihydroxy-3-methylpentanoate + NADP+ <=> (R)-3-Hydroxy-3-methyl-2-oxopentanoate + NADPH + H+ (R05068, EC 1.1.1.86). Catalysed by ketol-acid reductoisomerase: MYY_0516.
9. (R)-2,3-Dihydroxy-3-methylpentanoate => (S)-3-Methyl-2-oxopentanoic acid. (R)-2,3-Dihydroxy-3-methylpentanoate <=> (S)-3-Methyl-2-oxopentanoic acid + H2O (R05070, EC 4.2.1.9). Catalysed by dihydroxy-acid dehydratase: MYY_2047.
10. (S)-3-Methyl-2-oxopentanoic acid <=> L-Isoleucine. L-Isoleucine + 2-Oxoglutarate <=> (S)-3-Methyl-2-oxopentanoic acid + L-Glutamate (R02199, EC 2.6.1.42). Catalysed by branched-chain amino acid aminotransferase: MYY_1343.

Reaction sequence 2 (genes listed for only part of it)
1. L-Aspartate => 4-Phospho-L-aspartate. ATP + L-Aspartate <=> ADP + 4-Phospho-L-aspartate (R00480, EC 2.7.2.4). Catalysed by aspartate kinase: MYY_0484.
2. 4-Phospho-L-aspartate => L-Aspartate 4-semialdehyde. L-Aspartate 4-semialdehyde + Orthophosphate + NADP+ <=> 4-Phospho-L-aspartate + NADPH + H+ (R02291, EC 1.2.1.11). Catalysed by aspartate-semialdehyde dehydrogenase: MYY_1074.
3. L-Aspartate 4-semialdehyde => L-Homoserine. L-Homoserine + NAD+ <=> L-Aspartate 4-semialdehyde + NADH + H+ (R01773, EC 1.1.1.3). Catalysed by homoserine dehydrogenase: MYY_0927. Alternatively: L-Homoserine + NADP+ <=> L-Aspartate 4-semialdehyde + NADPH + H+ (R01775, EC 1.1.1.3). Catalysed by homoserine dehydrogenase: MYY_0927.
4. L-Homoserine => O-Succinyl-L-homoserine. Succinyl-CoA + L-Homoserine <=> CoA + O-Succinyl-L-homoserine (R01777, EC 2.3.1.46). Catalysed by homoserine O-succinyltransferase/O-acetyltransferase: MYY_1509.
5. O-Succinyl-L-homoserine => L-Cystathionine. O-Succinyl-L-homoserine + L-Cysteine <=> L-Cystathionine + Succinate (R03260, EC 2.5.1.48). Catalysed by cystathionine gamma-synthase: MYY_1455.
6. From the product of step 3: L-Homoserine => O-Phospho-L-homoserine. ATP + L-Homoserine <=> ADP + O-Phospho-L-homoserine (R01771, EC 2.7.1.39). Catalysed by homoserine kinase: MYY_0928.
7. O-Phospho-L-homoserine => L-Cystathionine. Reaction R13363. No gene is listed for this step.
8. L-Cystathionine => L-Homocysteine. L-Cystathionine + H2O <=> L-Homocysteine + Ammonia + Pyruvate (R01286, EC 4.4.1.13). Catalysed by cysteine-S-conjugate beta-lyase: MYY_1454.
9. L-Homocysteine => L-Methionine. 5-Methyltetrahydropteroyltri-L-glutamate + L-Homocysteine <=> Tetrahydropteroyltri-L-glutamate + L-Methionine (R04405, EC 2.1.1.14). Catalysed by 5-methyltetrahydropteroyltriglutamate--homocysteine methyltransferase: MYY_0639.

Reaction sequence 3
1. Chorismate => Anthranilate. Chorismate + Ammonia <=> Anthranilate + Pyruvate + H2O (R00985, EC 4.1.3.27). Catalysed by anthranilate synthase component I: MYY_1719; anthranilate synthase component II: MYY_1718. Alternatively: Chorismate + L-Glutamine <=> Anthranilate + Pyruvate + L-Glutamate (R00986, EC 4.1.3.27). Catalysed by anthranilate synthase component I: MYY_1719; anthranilate synthase component II: MYY_1718.
2. Anthranilate => N-(5-Phospho-D-ribosyl)anthranilate. N-(5-Phospho-D-ribosyl)anthranilate + Diphosphate <=> Anthranilate + 5-Phospho-alpha-D-ribose 1-diphosphate (R01073, EC 2.4.2.18). Catalysed by anthranilate phosphoribosyltransferase: MYY_1717.
3. N-(5-Phospho-D-ribosyl)anthranilate <=> 1-(2-Carboxyphenylamino)-1-deoxy-D-ribulose 5-phosphate (R03509, EC 5.3.1.24). Catalysed by phosphoribosylanthranilate isomerase: MYY_1715.
4. 1-(2-Carboxyphenylamino)-1-deoxy-D-ribulose 5-phosphate => Indoleglycerol phosphate. 1-(2-Carboxyphenylamino)-1-deoxy-D-ribulose 5-phosphate <=> Indoleglycerol phosphate + CO2 + H2O (R03508, EC 4.1.1.48). Catalysed by indole-3-glycerol phosphate synthase: MYY_1716.
5. Indoleglycerol phosphate => L-Tryptophan. L-Serine + Indoleglycerol phosphate <=> L-Tryptophan + D-Glyceraldehyde 3-phosphate + H2O (R02722, EC 4.2.1.20). Catalysed by tryptophan synthase alpha chain: MYY_1713; tryptophan synthase beta chain: MYY_1714.

Reaction sequence 4
1. Glycerone phosphate <=> D-Glyceraldehyde 3-phosphate. D-Glyceraldehyde 3-phosphate <=> Glycerone phosphate (R01015, EC 5.3.1.1). Catalysed by triosephosphate isomerase (TIM): MYY_1507.
2. D-Glyceraldehyde 3-phosphate <=> 3-Phospho-D-glyceroyl phosphate. D-Glyceraldehyde 3-phosphate + Orthophosphate + NAD+ <=> 3-Phospho-D-glyceroyl phosphate + NADH + H+ (R01061, EC 1.2.1.12). Catalysed by glyceraldehyde 3-phosphate dehydrogenase (phosphorylating): MYY_1934.
3. 3-Phospho-D-glyceroyl phosphate <=> 3-Phospho-D-glycerate. ATP + 3-Phospho-D-glycerate <=> ADP + 3-Phospho-D-glyceroyl phosphate (R01512, EC 2.7.2.3). Catalysed by phosphoglycerate kinase: MYY_0565.
4. 3-Phospho-D-glycerate <=> 2-Phospho-D-glycerate. 2-Phospho-D-glycerate <=> 3-Phospho-D-glycerate (R01518, EC 5.4.2.11). Catalysed by 2,3-bisphosphoglycerate-dependent phosphoglycerate mutase: MYY_1580.
5. 2-Phospho-D-glycerate <=> Phosphoenolpyruvate. 2-Phospho-D-glycerate <=> Phosphoenolpyruvate + H2O (R00658, EC 4.2.1.11). Catalysed by enolase 1/2/3: MYY_1175.
6. Phosphoenolpyruvate => Pyruvate. ATP + Pyruvate <=> ADP + Phosphoenolpyruvate (R00200, EC 2.7.1.40). Catalysed by pyruvate kinase: MYY_1300.

Reaction sequence 5
1. L-Glutamate => L-Glutamyl 5-phosphate. ATP + L-Glutamate <=> ADP + L-Glutamyl 5-phosphate (R00239, EC 2.7.2.11). Catalysed by glutamate 5-kinase: MYY_1269.
2. L-Glutamyl 5-phosphate => L-Glutamate 5-semialdehyde. L-Glutamate 5-semialdehyde + Orthophosphate + NADP+ <=> L-Glutamyl 5-phosphate + NADPH + H+ (R03313, EC 1.2.1.41). Catalysed by glutamate-5-semialdehyde dehydrogenase: MYY_1268.
3. L-Glutamate 5-semialdehyde => (S)-1-Pyrroline-5-carboxylate. L-Glutamate 5-semialdehyde <=> (S)-1-Pyrroline-5-carboxylate + H2O (R03314). Non-enzymatic.
4. (S)-1-Pyrroline-5-carboxylate => L-Proline. L-Proline + NADP+ <=> (S)-1-Pyrroline-5-carboxylate + NADPH + H+ (R01251, EC 1.5.1.2). Catalysed by pyrroline-5-carboxylate reductase: MYY_1267.

Reaction sequence 6
1. L-Serine => O-Acetyl-L-serine. L-Serine + Acetyl-CoA <=> O-Acetyl-L-serine + CoA (R00586, EC 2.3.1.30). Catalysed by serine O-acetyltransferase: MYY_0642.
2. O-Acetyl-L-serine + Hydrogen sulfide => L-Cysteine. O-Acetyl-L-serine + Hydrogen sulfide <=> L-Cysteine + Acetate (R00897, EC 2.5.1.47). Catalysed by cysteine synthase: MYY_2133.

Reaction sequence 7 (genes listed for only part of it)
1. L-Aspartate => 4-Phospho-L-aspartate. Reaction R00480 (MYY_0484), as in step 1 of reaction sequence 2.
2. 4-Phospho-L-aspartate => L-Aspartate 4-semialdehyde. Reaction R02291 (MYY_1074), as in step 2 of reaction sequence 2.
3. L-Aspartate 4-semialdehyde => (2S,4S)-4-Hydroxy-2,3,4,5-tetrahydrodipicolinate. L-Aspartate 4-semialdehyde + Pyruvate <=> (2S,4S)-4-Hydroxy-2,3,4,5-tetrahydrodipicolinate + H2O (R10147, EC 4.3.3.7). Catalysed by 4-hydroxy-tetrahydrodipicolinate synthase: MYY_1075.
4. (2S,4S)-4-Hydroxy-2,3,4,5-tetrahydrodipicolinate => 2,3,4,5-Tetrahydrodipicolinate. 2,3,4,5-Tetrahydrodipicolinate + NAD+ + H2O <=> (2S,4S)-4-Hydroxy-2,3,4,5-tetrahydrodipicolinate + NADH + H+ (R04198, EC 1.17.1.8). Catalysed by 4-hydroxy-tetrahydrodipicolinate reductase: MYY_1490. Alternatively: 2,3,4,5-Tetrahydrodipicolinate + NADP+ + H2O <=> (2S,4S)-4-Hydroxy-2,3,4,5-tetrahydrodipicolinate + NADPH + H+ (R04199, EC 1.17.1.8). Catalysed by 4-hydroxy-tetrahydrodipicolinate reductase: MYY_1490.
5. 2,3,4,5-Tetrahydrodipicolinate => N-Acetyl-L-2-amino-6-oxopimelate. Reaction R04364. No gene is listed for this step.
6. N-Acetyl-L-2-amino-6-oxopimelate => N6-Acetyl-LL-2,6-diaminoheptanedioate. N6-Acetyl-LL-2,6-diaminoheptanedioate + 2-Oxoglutarate <=> N-Acetyl-L-2-amino-6-oxopimelate + L-Glutamate (R04467, EC 2.6.1.-). Catalysed by aminotransferase: MYY_0109.
7. N6-Acetyl-LL-2,6-diaminoheptanedioate => LL-2,6-Diaminoheptanedioate. N6-Acetyl-LL-2,6-diaminoheptanedioate + H2O <=> Acetate + LL-2,6-Diaminoheptanedioate (R02733, EC 3.5.1.47). Catalysed by N-acetyldiaminopimelate deacetylase: MYY_2014.
8. LL-2,6-Diaminoheptanedioate => meso-2,6-Diaminoheptanedioate. Reaction R02735. No gene is listed for this step.
9. meso-2,6-Diaminoheptanedioate => L-Lysine. meso-2,6-Diaminoheptanedioate <=> L-Lysine + CO2 (R00451, EC 4.1.1.20). Catalysed by diaminopimelate decarboxylase: MYY_1899.

Reaction sequence 8 (genes listed for only part of it)
1. L-Aspartate => 4-Phospho-L-aspartate. Reaction R00480 (MYY_0484), as in step 1 of reaction sequence 2.
2. 4-Phospho-L-aspartate => L-Aspartate 4-semialdehyde. Reaction R02291 (MYY_1074), as in step 2 of reaction sequence 2.
3. L-Aspartate 4-semialdehyde => (2S,4S)-4-Hydroxy-2,3,4,5-tetrahydrodipicolinate. Reaction R10147 (MYY_1075), as in step 3 of reaction sequence 7.
4. (2S,4S)-4-Hydroxy-2,3,4,5-tetrahydrodipicolinate => 2,3,4,5-Tetrahydrodipicolinate. Reaction R04198 (MYY_1490), as in step 4 of reaction sequence 7. Alternatively: Reaction R04199 (MYY_1490), as in step 4 of reaction sequence 7.
5. 2,3,4,5-Tetrahydrodipicolinate => N-Succinyl-2-L-amino-6-oxoheptanedioate. Succinyl-CoA + 2,3,4,5-Tetrahydrodipicolinate + H2O <=> CoA + N-Succinyl-2-L-amino-6-oxoheptanedioate (R04365, EC 2.3.1.117). Catalysed by 2,3,4,5-tetrahydropyridine-2,6-dicarboxylate N-succinyltransferase: MYY_2015.
6. N-Succinyl-2-L-amino-6-oxoheptanedioate => N-Succinyl-LL-2,6-diaminoheptanedioate. Reaction R04475. No gene is listed for this step.
7. N-Succinyl-LL-2,6-diaminoheptanedioate => LL-2,6-Diaminoheptanedioate. N-Succinyl-LL-2,6-diaminoheptanedioate + H2O <=> Succinate + LL-2,6-Diaminoheptanedioate (R02734, EC 3.5.1.18). Catalysed by succinyl-diaminopimelate desuccinylase: MYY_0233.
8. LL-2,6-Diaminoheptanedioate => meso-2,6-Diaminoheptanedioate. Reaction R02735. No gene is listed for this step.
9. meso-2,6-Diaminoheptanedioate => L-Lysine. Reaction R00451 (MYY_1899), as in step 9 of reaction sequence 7.

Reaction sequence 9 (genes listed for only part of it)
1. Phosphoenolpyruvate + D-Erythrose 4-phosphate => 2-Dehydro-3-deoxy-D-arabino-heptonate 7-phosphate. Phosphoenolpyruvate + D-Erythrose 4-phosphate + H2O <=> 2-Dehydro-3-deoxy-D-arabino-heptonate 7-phosphate + Orthophosphate (R01826, EC 2.5.1.54). Catalysed by 3-deoxy-7-phosphoheptulonate synthase: MYY_1622, MYY_1623.
2. 2-Dehydro-3-deoxy-D-arabino-heptonate 7-phosphate => 3-Dehydroquinate. 2-Dehydro-3-deoxy-D-arabino-heptonate 7-phosphate <=> 3-Dehydroquinate + Orthophosphate (R03083, EC 4.2.3.4). Catalysed by 3-dehydroquinate synthase: MYY_0913.
3. 3-Dehydroquinate => 3-Dehydroshikimate. 3-Dehydroquinate <=> 3-Dehydroshikimate + H2O (R03084, EC 4.2.1.10). Catalysed by 3-dehydroquinate dehydratase I: aroD (MYY_0911).
4. 3-Dehydroshikimate => Shikimate. Reaction R02413. No gene is listed for this step.
5. Shikimate => Shikimate 3-phosphate. ATP + Shikimate <=> ADP + Shikimate 3-phosphate (R02412, EC 2.7.1.71). Catalysed by shikimate kinase: MYY_0918.
6. Shikimate 3-phosphate => 5-O-(1-Carboxyvinyl)-3-phosphoshikimate. Phosphoenolpyruvate + Shikimate 3-phosphate <=> Orthophosphate + 5-O-(1-Carboxyvinyl)-3-phosphoshikimate (R03460, EC 2.5.1.19). Catalysed by 3-phosphoshikimate 1-carboxyvinyltransferase: MYY_0917.
7. 5-O-(1-Carboxyvinyl)-3-phosphoshikimate => Chorismate. 5-O-(1-Carboxyvinyl)-3-phosphoshikimate <=> Chorismate + Orthophosphate (R01714, EC 4.2.3.5). Catalysed by chorismate synthase: MYY_0914.

Reaction sequence 10 (genes listed for only part of it)
1. D-Fructose 6-phosphate + D-Glyceraldehyde 3-phosphate <=> D-Erythrose 4-phosphate + D-Xylulose 5-phosphate (R01067, EC 2.2.1.1). Catalysed by transketolase: MYY_1545, MYY_1950, MYY_2048, MYY_2049.
2. D-Erythrose 4-phosphate + D-Fructose 6-phosphate <=> Sedoheptulose 7-phosphate + D-Glyceraldehyde 3-phosphate. Reaction R08575. No gene is listed for this step.
3. Sedoheptulose 7-phosphate + D-Glyceraldehyde 3-phosphate <=> D-Ribose 5-phosphate + D-Xylulose 5-phosphate (R01641, EC 2.2.1.1). Catalysed by transketolase: MYY_1545, MYY_1950, MYY_2048, MYY_2049.
4. D-Xylulose 5-phosphate <=> D-Ribulose 5-phosphate. D-Ribulose 5-phosphate <=> D-Xylulose 5-phosphate (R01529, EC 5.1.3.1). Catalysed by ribulose-phosphate 3-epimerase: MYY_1904.
5. D-Ribulose 5-phosphate <=> D-Ribose 5-phosphate. D-Ribose 5-phosphate <=> D-Ribulose 5-phosphate (R01056, EC 5.3.1.6). Catalysed by ribose 5-phosphate isomerase A: MYY_1368.

Reaction sequence 11 (genes listed for only part of it)
1. L-Methionine => S-Adenosyl-L-methionine. Orthophosphate + Diphosphate + S-Adenosyl-L-methionine <=> ATP + L-Methionine + H2O (R00177, EC 2.5.1.6). Catalysed by S-adenosylmethionine synthetase: MYY_0795.
2. S-Adenosyl-L-methionine => S-Adenosyl-L-homocysteine. Reaction R10404. No gene is listed for this step.
3. S-Adenosyl-L-homocysteine => S-Ribosyl-L-homocysteine. S-Adenosyl-L-homocysteine + H2O <=> S-Ribosyl-L-homocysteine + Adenine (R00194, EC 3.2.2.9). Catalysed by adenosylhomocysteine nucleosidase: MYY_1214.
4. S-Ribosyl-L-homocysteine => L-Homocysteine. S-Ribosyl-L-homocysteine <=> (S)-4,5-Dihydroxypentane-2,3-dione + L-Homocysteine (R01291, EC 4.4.1.21). Catalysed by S-ribosylhomocysteine lyase: MYY_0422.
5. L-Homocysteine => L-Cystathionine. Reaction R10305. No gene is listed for this step.
6. L-Cystathionine => L-Cysteine. Reaction R01001. No gene is listed for this step.

Reaction sequence 12 (genes listed for only part of it)
1. Chorismate <=> Prephenate (R01715, EC 5.4.99.5). Catalysed by chorismate mutase: MYY_0944.
2. Prephenate => Phenylpyruvate. Prephenate <=> Phenylpyruvate + H2O + CO2 (R01373, EC 4.2.1.51). Catalysed by prephenate dehydratase: MYY_0919.
3. Phenylpyruvate => L-Phenylalanine. Reaction R00694. No gene is listed for this step.

Reaction sequence 13 (genes listed for only part of it)
1. D-Ribulose 5-phosphate + Formaldehyde <=> D-arabino-Hex-3-ulose 6-phosphate. Reaction R05338. No gene is listed for this step.
2. D-arabino-Hex-3-ulose 6-phosphate <=> D-Fructose 6-phosphate. Reaction R05339. No gene is listed for this step.
3. D-Fructose 6-phosphate <=> D-Fructose 1,6-bisphosphate. ATP + D-Fructose 6-phosphate <=> ADP + D-Fructose 1,6-bisphosphate (R00756, EC 2.7.1.11). Catalysed by 6-phosphofructokinase 1: MYY_1301.
4. D-Fructose 1,6-bisphosphate <=> D-Glyceraldehyde 3-phosphate. D-Fructose 1,6-bisphosphate <=> Glycerone phosphate + D-Glyceraldehyde 3-phosphate (R01068, EC 4.1.2.13). Catalysed by fructose-bisphosphate aldolase, class II: MYY_0655.

Further reactions
L-Threonine => 2-Oxobutanoate. L-Threonine <=> 2-Oxobutanoate + Ammonia (R00996, EC 4.3.1.19). Catalysed by threonine dehydratase: MYY_0519.
Carbamoyl phosphate + L-Ornithine => L-Citrulline. Carbamoyl phosphate + L-Ornithine <=> Orthophosphate + L-Citrulline (R01398, EC 2.1.3.3). Catalysed by ornithine carbamoyltransferase: MYY_2068.
O-Phospho-L-homoserine => L-Threonine. O-Phospho-L-homoserine + H2O <=> L-Threonine + Orthophosphate (R01466, EC 4.2.3.1). Catalysed by threonine synthase: MYY_1985.
(R)-2-Methylmalate => 2-Methylmaleate. (R)-2-Methylmalate <=> 2-Methylmaleate + H2O (R03896, EC 4.2.1.35). Catalysed by 3-isopropylmalate/(R)-2-methylmalate dehydratase small subunit: MYY_0985.
2-Methylmaleate => D-erythro-3-Methylmalate. 2-Methylmaleate + H2O <=> D-erythro-3-Methylmalate (R03898, EC 4.2.1.35). Catalysed by 3-isopropylmalate/(R)-2-methylmalate dehydratase small subunit: MYY_0985.
D-erythro-3-Methylmalate => 2-Oxobutanoate. 2-Oxobutanoate + CO2 + NADH + H+ <=> D-erythro-3-Methylmalate + NAD+ (R00994, EC 1.1.1.85). Catalysed by 3-isopropylmalate dehydrogenase: MYY_0983.
O-Phospho-L-serine => L-Serine. O-Phospho-L-serine + H2O <=> L-Serine + Orthophosphate (R00582, EC 3.1.3.3). Catalysed by phosphoserine phosphatase: MYY_1172.
Prephenate => 3-(4-Hydroxyphenyl)pyruvate. Prephenate + NAD+ <=> 3-(4-Hydroxyphenyl)pyruvate + CO2 + NADH + H+ (R01728, EC 1.3.1.12). Catalysed by prephenate dehydrogenase: MYY_0915.
L-Arogenate => L-Phenylalanine. L-Arogenate <=> L-Phenylalanine + H2O + CO2 (R00691, EC 4.2.1.51). Catalysed by prephenate dehydratase: MYY_0919.
D-Ribose 5-phosphate => 5-Phospho-alpha-D-ribose 1-diphosphate. ATP + D-Ribose 5-phosphate <=> AMP + 5-Phospho-alpha-D-ribose 1-diphosphate (R01049, EC 2.7.6.1). Catalysed by ribose-phosphate pyrophosphokinase: MYY_0102, MYY_1143.
alpha-Isopropylmalate => (2R,3S)-3-Isopropylmalate. (2R,3S)-3-Isopropylmalate <=> alpha-Isopropylmalate (R10170, EC 4.2.1.33). Catalysed by 3-isopropylmalate/(R)-2-methylmalate dehydratase small subunit: MYY_0985.
(2R,3S)-3-Isopropylmalate => 4-Methyl-2-oxopentanoate. (2R,3S)-3-Isopropylmalate + NAD+ <=> 4-Methyl-2-oxopentanoate + CO2 + NADH + H+ (R10052, EC 1.1.1.85). Catalysed by 3-isopropylmalate dehydrogenase: MYY_0983.
L-Aspartate => L-Asparagine. ATP + L-Aspartate + Ammonia <=> AMP + Diphosphate + L-Asparagine (R00483, EC 6.3.1.1). Catalysed by aspartate--ammonia ligase: MYY_1893.
L-Glutamate => L-Glutamine. ATP + L-Glutamate + Ammonia <=> ADP + Orthophosphate + L-Glutamine (R00253, EC 6.3.1.2). Catalysed by glutamine synthetase: MYY_0568.
Glycine <=> L-Serine. 5,10-Methylenetetrahydrofolate + Glycine + H2O <=> Tetrahydrofolate + L-Serine (R00945, EC 2.1.2.1). Catalysed by glycine hydroxymethyltransferase: glyA (MYY_1083).
L-Serine => Pyruvate. L-Serine <=> Pyruvate + Ammonia (R00220, EC 4.3.1.17, 4.3.1.19). Catalysed by L-serine dehydratase: MYY_0176, MYY_0177; threonine dehydratase: MYY_0519.
2-Oxoglutarate <=> L-Glutamate. L-Alanine + 2-Oxoglutarate <=> Pyruvate + L-Glutamate (R00258, EC 2.6.1.2). Catalysed by alanine-synthesizing transaminase: MYY_1916.
(S)-1-Pyrroline-5-carboxylate => L-Proline. L-Proline + NAD+ <=> (S)-1-Pyrroline-5-carboxylate + NADH + H+ (R01248, EC 1.5.1.2). Catalysed by pyrroline-5-carboxylate reductase: MYY_1267.
O-Phospho-L-serine => L-Cysteine. O-Phospho-L-serine + Hydrogen sulfide <=> L-Cysteine + Orthophosphate (R07274, EC 2.5.1.47). Catalysed by cysteine synthase: MYY_2133.
L-Leucine <=> 4-Methyl-2-oxopentanoate. L-Leucine + 2-Oxoglutarate <=> 4-Methyl-2-oxopentanoate + L-Glutamate (R01090, EC 2.6.1.42). Catalysed by branched-chain amino acid aminotransferase: MYY_1343.

This pathway is Biosynthesis of amino acids - Streptococcus pneumoniae ST556 (serotype 19F).
KEGG pathway snd01230
Class: Pathway map

Modules complete in this genome
Valine/isoleucine biosynthesis, pyruvate => valine / 2-oxobutanoate => isoleucine (M00019)
Cysteine biosynthesis, serine => cysteine (M00021)
Tryptophan biosynthesis, chorismate => tryptophan (M00023)
Glycolysis, core module involving three-carbon compounds (M00002)
PRPP biosynthesis, ribose-5P => PRPP (M00005)
Proline biosynthesis, glutamate => proline (M00015)
Methionine biosynthesis, aspartate => homoserine => methionine (M00017)
Threonine biosynthesis, aspartate => homoserine => threonine (M00018)
Isoleucine biosynthesis, threonine => 2-oxobutanoate => isoleucine (M00570)
